One subsystem of Faecimonas_sp017886705_corn_gapFilled_adapted (ParkinsonLab/Chicken_microbiome), a genome-scale metabolic model of an organism or community that the file does not name: 5 reactions and 2 genes.

- Glucose-1-phosphate ⇌ D-glucose-6-phosphate in the cytosol. alpha-D-Glucose 1-phosphate 1,6-phosphomutase (EC 5.4.2.2, 2.7.5.1), encoded by k141_201_268_1611.
- Ribose 1-phosphate ⇌ ribose-5-phosphate in the cytosol. D-Ribose 1,5-phosphomutase (EC 5.4.2.7, 2.7.5.6), encoded by k141_170_7948_9108 or k141_201_268_1611.
- alpha-D-Hexose 1-phosphate ⇌ alpha-D-Hexose 6-phosphate in the cytosol. alpha-D-Hexose 1-phosphate 1,6-phosphomutase (EC 5.4.2.2, 2.7.5.1), encoded by k141_201_268_1611.
- Glucose-1-phosphate ⇌ beta-D-Glucose 6-phosphate in the cytosol. alpha-D-glucose 1,6-phosphomutase (EC 5.4.2.2, 2.7.5.1), encoded by k141_201_268_1611.
- Ribose 1-phosphate ⇌ alpha-D-Ribose 5-phosphate in the cytosol. D-Ribose 1,5-phosphomutase (EC 5.4.2.7, 2.7.5.6), encoded by k141_170_7948_9108 or k141_201_268_1611.

Subsystem: glucose and glucose-1-phosphate degradation